One subsystem of KBase model GCF_001267175.1, a genome-scale metabolic model of Thiopseudomonas alkaliphila: 9 reactions and 6 genes.
The model file names no subsystems; reactions are grouped by the subsystem or pathway that their identifiers have in BiGG, VMH, KEGG or MetaCyc, so a group may be only a fragment of its pathway.

- D-Ribulose5-phosphate → Formate + H+ + 3-4-dihydroxy-2-butanone4-phosphate in the cytosol. D-ribulose 5-phosphate formate-lyase (L-3,4-dihydroxybutan-2-one 4-phosphate-forming) (EC 4.1.99.12), encoded by ribA and ribBA.
- 4--1-D-Ribitylamino-5-aminouracil + 3-4-dihydroxy-2-butanone4-phosphate ⇌ 2 H2O + Phosphate + H+ + 6-7-Dimethyl-8--1-D-ribityllumazine in the cytosol. 5-amino-6-(D-ribitylamino)uracil butanedionetransferase (EC 2.5.1.78), encoded by ribH.
- H+ + 2 6-7-Dimethyl-8--1-D-ribityllumazine → Riboflavin + 4--1-D-Ribitylamino-5-aminouracil in the cytosol. 6,7-Dimethyl-8-(1-D-ribityl)lumazine:6,7-dimethyl-8-(1-D-ribityl)lumazine 2,3-butanediyltransferase (EC 2.5.1.9), encoded by AKN87_RS10445.
- ATP + Riboflavin ⇌ ADP + FMN + H+ in the cytosol. ATP:riboflavin 5'-phosphotransferase (EC 2.7.1.26), encoded by ribF.
- ATP + FMN → PPi + FAD in the cytosol. ATP:FMN adenylyltransferase (EC 2.7.7.2), encoded by ribF.
- 3 H2O + GTP → PPi + Formate + 3 H+ + 2,5-Diamino-6-(5'-phosphoribosylamino)-4-pyrimidineone in the cytosol. GTP 7,8-8,9-dihydrolase (diphosphate-forming) (EC 3.5.4.25), encoded by ribA and ribBA.
- H2O + H+ + 2,5-Diamino-6-(5'-phosphoribosylamino)-4-pyrimidineone → NH3 + 5-Amino-6--5-phosphoribosylaminouracil in the cytosol. 2,5-Diamino-6-hydroxy-4-(5-phosphoribosylamino)-pyrimidine 2-aminohydrolase (EC 3.5.4.26), encoded by ribD.
- NADP + 5-Amino-6--5-phosphoribitylaminouracil ⇌ NADPH + H+ + 5-Amino-6--5-phosphoribosylaminouracil in the cytosol. 5-amino-6-(5-phosphoribitylamino)uracil:NADP+ 1'-oxidoreductase (EC 1.1.1.193), encoded by ribD.
- H2O + 5-Amino-6--5-phosphoribitylaminouracil → Phosphate + 4--1-D-Ribitylamino-5-aminouracil in the cytosol. pyrimidine phosphatase (EC 3.1.3.-, 3.1.3.104), no gene assigned.

Genes: ribA, ribBA, ribF, ribH, AKN87_RS10445, ribD

Subsystem: Riboflavin metabolism